Biotin metabolism in Bacillus endophyticus 2102
Subsystem of AGORA 1.03 Bacillus endophyticus 2102, a genome-scale metabolic model of Bacillus endophyticus 2102. It holds 8 reactions and 14 genes.

- L-alanine + H+ + Pimeloyl-CoA <-> 8-Amino-7-oxononanoate + CO2 + CoA in the cytosol. 8-amino-7-oxononanoate synthase (EC 2.3.1.47), encoded by g.25385.CDS.3979.
- 8-Amino-7-oxononanoate + S-Adenosyl-L-methionine <-> S-Adenosyl-4-methylthio-2-oxobutanoate + 7,8-Diaminononanoate in the cytosol. adenosylmethionine-8-amino-7-oxononanoate transaminase (EC 2.6.1.62), encoded by 1196029.3.peg.1107 or 1196029.3.peg.2720 or 1196029.3.peg.2965 or 1196029.3.peg.3990 or 1196029.3.peg.554.
- ATP + CO2 + 7,8-Diaminononanoate -> ADP + Dethiobiotin + 3 H+ + phosphate in the cytosol. dethiobiotin synthase (EC 6.3.3.3), encoded by 1196029.3.peg.3988.
- S-Adenosyl-L-methionine + Dethiobiotin + Sulfur -> Biotin + 5-Deoxyadenosine + H+ + L-methionine in the cytosol. Biotin synthase (EC 2.8.1.6), encoded by 1196029.3.peg.4646.
- L-alanine + H+ + Pimeloyl-ACP <-> 8-Amino-7-oxononanoate + acyl carrier protein + CO2 in the cytosol. 8-amino-7-oxononanoate synthase (pimeloyl-ACP) (EC 2.3.1.47), encoded by 1196029.3.peg.3989.
- Biotinyl-5-AMP + Diphosphate -> ATP + Biotin + H+ in the cytosol. biotin-[acetyl-CoA-carboxylase] ligase, irreversible, encoded by g.25385.CDS.2291.
- Holocarboxylase (biotin covalent bound to Lys residue of apoC) + ATP + Bicarbonate -> ADP + Carboxybiotin-carboxyl-carrier protein + H+ + phosphate in the cytosol. biotin-carboxyl-carrier-protein:carbon-dioxide ligase (ADP-forming), encoded by g.25385.CDS.1057 and g.25385.CDS.2291 and g.25385.CDS.2291 and g.25385.CDS.1137.
- Biocytin + H2O -> Biotin + L-lysinium(1+) in the cytosol. Biotinidase (Biotin) (EC 3.5.1.12), encoded by g.25385.CDS.2601 or g.25385.CDS.2076.

Genes: 1196029.3.peg.1107, 1196029.3.peg.2720, 1196029.3.peg.2965, 1196029.3.peg.3990, 1196029.3.peg.554, g.25385.CDS.3979, 1196029.3.peg.3989, g.25385.CDS.2291, g.25385.CDS.1057, g.25385.CDS.1137, g.25385.CDS.2601, g.25385.CDS.2076, 1196029.3.peg.4646, 1196029.3.peg.3988